One subsystem of Gut microbiome atlas model msp_0362, a genome-scale metabolic model of Clostridium saudiense (metagenomic species pangenome msp_0362): 12 reactions.
The model file names no subsystems; reactions are grouped by the subsystem or pathway that their identifiers have in BiGG, VMH, KEGG or MetaCyc, so a group may be only a fragment of its pathway.

1. 1-Deoxy-D-xylulose-5-phosphate pyruvate-lyase (carboxylating), EC 2.2.1.7
   Pyruvate + H+ + Glyceraldehyde3-phosphate → CO2 + 1-deoxy-D-xylulose5-phosphate  (cytosol)

2. L-cysteine:[ThiI] sulfurtransferase, EC 2.8.1.7
   L-Cysteine + C15811 ⇌ L-Alanine + C15812  (cytosol)

3. Thiamin diphosphate phosphohydrolase, EC 3.6.1.15
   H2O + TPP → Phosphate + H+ + Thiamine phosphate  (cytosol)

4. thiamin phosphatase, extracellular, EC 3.1.3.-, 3.1.3.2
   H2O + Thiamine phosphate → Phosphate + H+ + Thiamin  (cytosol)

5. ATP:thiamin pyrophosphotransferase, EC 2.7.6.2
   ATP + Thiamin → AMP + TPP  (cytosol)

6. ATP:thiamin pyrophosphotransferase, EC 2.7.4.15, 2.7.6.2
   ATP + TPP ⇌ ADP + Thiamin triphosphate  (cytosol)

7. Thiamin hydrolase, EC 3.5.99.2
   H2O + Thiamin → H+ + Toxopyrimidine + 4-Methyl-5--2-hydroxyethyl-thiazole  (cytosol)

8. ATP:4-amino-5-hydroxymethyl-2-methylpyrimidine 5-phosphotransferase, EC 2.7.1.49
   ATP + Toxopyrimidine → ADP + 4-Amino-5-phosphomethyl-2-methylpyrimidine  (cytosol)

9. ATP:4-amino-2-methyl-5-phosphomethylpyrimidine phosphotransferase, EC 2.7.4.7
   ATP + 4-Amino-5-phosphomethyl-2-methylpyrimidine ⇌ ADP + 4-Amino-2-methyl-5-diphosphomethylpyrimidine  (cytosol)

10. 2-Methyl-4-amino-5-hydroxymethylpyrimidine-diphosphate:4-methyl-5-, EC 2.5.1.3
   H+ + 4-Methyl-5--2-phosphoethyl-thiazole + 4-Amino-2-methyl-5-diphosphomethylpyrimidine ⇌ PPi + Thiamine phosphate  (cytosol)

11. ATP:4-methyl-5-(2-hydroxyethyl)-thiazole 2-phosphotransferase, EC 2.7.1.50
   ATP + 4-Methyl-5--2-hydroxyethyl-thiazole → ADP + 4-Methyl-5--2-phosphoethyl-thiazole  (cytosol)

12. ATP:thiamine phosphotransferase, EC 2.7.1.89
   ATP + Thiamin → ADP + Thiamine phosphate  (cytosol)

Subsystem: Thiamine metabolism